Organism: Homo sapiens
Category: Metabolite Pathway / Metabolic

Description
A triglyceride (TG, triacylglycerol, TAG, or triacylglyceride) is an ester derived from glycerol and three fatty acids. Triglycerides are the main constituents of body fat in humans and other animals, as well as vegetable fat. They are also present in the blood to enable the bidirectional transference of adipose fat and blood glucose from the liver, and are a major component of human skin oils. (Wikipedia) De novo biosynthesis of triglycerides is also known as the phosphatidic acid pathway, and it is mainly associated with the liver and adipose tissue. All membrane-localized enzymes are coloured dark green in the image. First, dihydroxyacetone phosphate (or glycerone phosphate) from glycolysis is used by the cytosolic enzyme glycerol-3-phosphate dehydrogenase [NAD(+)] to synthesize sn-glycerol 3-phosphate. Second, the mitochondrial outer membrane enzyme glycerol-3-phosphate acyltransferase esterifies an acyl-group to the sn-1 position of sn-glycerol 3-phosphate to form 1-acyl-sn-glycerol 3-phosphate (lysophosphatidic acid or LPA). The next three steps are localized to the endoplasmic reticulum membrane. The enzyme 1-acyl-sn-glycerol-3-phosphate acyltransferase converts LPA into phosphatidic acid (1,2-diacyl-sn-glycerol 3-phosphate) by esterifying an acyl-group to the sn-2 position of the glycerol backbone. Next, magnesium-dependent phosphatidate phosphatase catalyzes the conversion of phosphatidic acid into diacylglycerol. Last, the enzyme diacylglycerol O-acyltransferase synthesizes triacylglycerol from diacylglycerol and a fatty acyl-CoA.

Proteins
Glycerol-3-phosphate acyltransferase 1, mitochondrial (GPAM, Q9HCL2); Glycerol-3-phosphate dehydrogenase [NAD(+)], cytoplasmic (GPD1, P21695); 1-acyl-sn-glycerol-3-phosphate acyltransferase alpha (AGPAT1, Q99943); Diacylglycerol O-acyltransferase 1 (DGAT1, O75907); Phosphatidate phosphatase LPIN1 (LPIN1, Q14693)

Metabolites
Coenzyme A; DG(10:0/17:0/0:0); Decanoyl-CoA; Dihydroxyacetone phosphate; Glycerol 3-phosphate; Heptadecanoyl-CoA; Hydrogen Ion; LPA(10:0/0:0); NAD; NADH; PA(10:0/17:0); Palmityl-CoA; Phosphate; TG(10:0/17:0/16:0); Water

Reactions and transport
1. NADH + Dihydroxyacetone phosphate + Hydrogen Ion => NAD + Glycerol 3-phosphate; enzyme: Glycerol-3-phosphate dehydrogenase [NAD(+)], cytoplasmic (GPD1)
2. Decanoyl-CoA + Glycerol 3-phosphate => Coenzyme A + LPA(10:0/0:0); enzyme: Glycerol-3-phosphate acyltransferase 1, mitochondrial (GPAM)
3. Heptadecanoyl-CoA + LPA(10:0/0:0) => Coenzyme A + PA(10:0/17:0); enzyme: 1-acyl-sn-glycerol-3-phosphate acyltransferase alpha (AGPAT1)
4. PA(10:0/17:0) + Water => DG(10:0/17:0/0:0) + Phosphate; enzyme: Phosphatidate phosphatase LPIN1 (LPIN1)
5. DG(10:0/17:0/0:0) + Palmityl-CoA => Coenzyme A + TG(10:0/17:0/16:0); enzyme: Diacylglycerol O-acyltransferase 1 (DGAT1)

Linked pathways
Glycolysis via Dihydroxyacetone phosphate

References
PMID 18238778, PMID 21873652, PMID 16214399, PMID 8944226, PMID 24549054, PMID 7772607, PMID 14702039, PMID 17974005

Pathway: De Novo Triacylglycerol Biosynthesis TG(10:0/17:0/16:0) (SMP0026943, PW027818)